Valine, leucine and isoleucine biosynthesis in Microbacterium sp. Leaf179
Subsystem of Microbacterium sp. Leaf179 (dtriadis/ModelSEEDpy), a genome-scale metabolic model of Microbacterium sp. Leaf179. It holds 14 reactions and 8 genes.
The model file names no subsystems; reactions are grouped by the subsystem or pathway that their identifiers have in BiGG, VMH, KEGG or MetaCyc, so a group may be only a fragment of its pathway.

1. (R)-2,3-Dihydroxy-3-methylpentanoate:NADP+ oxidoreductase (isomerizing), EC 1.1.1.86
   NADP + 2,3-Dihydroxy-3-methylvalerate <-> NADPH + H+ + (R)-3-Hydroxy-3-methyl-2-oxopentanoate  (cytosol)
   Genes: ASF96_RS12365

2. (S)-2-Aceto-2-hydroxybutanoate:NADP+ oxidoreductase (isomerizing), EC 1.1.1.86, 5.4.99.3
   2-Aceto-2-hydroxybutanoate <-> (R)-3-Hydroxy-3-methyl-2-oxopentanoate  (cytosol)
   Genes: ASF96_RS12365

3. 3-Isopropylmalate hydro-lyase, EC 4.2.1.33
   3-Isopropylmalate <-> H2O + 2-Isopropylmaleate  (cytosol)
   Genes: ASF96_RS12520

4. 2-Isopropylmalate hydro-lyase, EC 4.2.1.33
   2-Isopropylmalate <-> H2O + 2-Isopropylmaleate  (cytosol)
   Genes: ASF96_RS12520

5. 3-Isopropylmalate:NAD+ oxidoreductase, EC 1.1.1.85
   NAD + 3-Isopropylmalate <-> NADH + H+ + 2-isopropyl-3-oxosuccinate  (cytosol)
   Genes: ASF96_RS12395

6. 2-Oxo-4-methyl-3-carboxypentanoate decarboxylation
   H+ + 2-isopropyl-3-oxosuccinate -> CO2 + 4MOP  (cytosol)

7. L-Isoleucine:NAD+ oxidoreductase(deaminating), EC 1.4.1.9
   H2O + NAD + L-Isoleucine <-> NADH + NH3 + H+ + 3MOP  (cytosol)
   Genes: ASF96_RS08220

8. (R)-2,3-Dihydroxy-3-methylpentanoate hydro-lyase, EC 4.2.1.9
   2,3-Dihydroxy-3-methylvalerate -> H2O + 3MOP  (cytosol)
   Genes: ASF96_RS12350

9. (2R,3S)-3-methylmalate:NAD+ oxidoreductase, EC 1.1.1.85
   NADH + CO2 + 2-Oxobutyrate <-> NAD + D-erythro-3-Methylmalate  (cytosol)
   Genes: ASF96_RS12395

10. (R)-2,3-Dihydroxy-3-methylbutanoate:NADP+ oxidoreductase (isomerizing), EC 1.1.1.86
   NADP + 2,3-Dihydroxy-isovalerate <-> NADPH + H+ + 2-Oxo-3-hydroxyisovalerate  (cytosol)
   Genes: ASF96_RS12365

11. pyruvate:2-oxobutanoate acetaldehydetransferase (decarboxylating), EC 2.2.1.6
   Pyruvate + H+ + 2-Oxobutyrate -> CO2 + 2-Aceto-2-hydroxybutanoate  (cytosol)
   Genes: ASF96_RS12355 and ASF96_RS12360

12. pyruvate:pyruvate acetaldehydetransferase (decarboxylating), EC 2.2.1.6, 4.1.3.18
   2 Pyruvate + H+ -> CO2 + (2S)-2-hydroxy-2-methyl-3-oxobutanoate  (cytosol)
   Genes: ASF96_RS12355 and ASF96_RS12360

13. (R)-2,3-Dihydroxy-3-methylbutanoate hydro-lyase, EC 4.2.1.9
   (2R)-2,3-dihydroxy-3-methylbutanoate -> H2O + 3-Methyl-2-oxobutanoate  (cytosol)
   Genes: ASF96_RS12350

14. acetyl-CoA:3-methyl-2-oxobutanoate C-acetyltransferase (thioester-hydrolysing, carboxymethyl-forming), EC 2.3.3.13, 4.1.3.12
   H2O + Acetyl-CoA + 3-Methyl-2-oxobutanoate -> CoA + H+ + 2-Isopropylmalate  (cytosol)
   Genes: ASF96_RS13365

Genes: ASF96_RS13365, ASF96_RS12365, ASF96_RS12520, ASF96_RS12395, ASF96_RS08220, ASF96_RS12350, ASF96_RS12355, ASF96_RS12360